trehalose biosynthesis IV in an organism or community that the file does not name
Subsystem of ecoli_k12_genome (kshitijtandon/fisabio-gapseq-workshop), a genome-scale metabolic model of an organism or community that the file does not name. It holds 3 reactions and 1 gene.

1. Maltose alpha-D-glucosylmutase, EC 5.4.99.16
   Maltose ⇌ TRHL  (cytosol)
   Genes: NP_418660.1
   KEGG R01557, R06218; MetaNetX MNXR101757

2. Maltose alpha-D-glucosylmutase, EC 5.4.99.16
   alpha-Maltose ⇌ TRHL  (cytosol)
   Genes: NP_418660.1

3. Maltose alpha-D-glucosylmutase, EC 5.4.99.16
   beta-Maltose ⇌ TRHL  (cytosol)
   Genes: NP_418660.1